Tyrosine metabolism in Pseudomonas fluorescens F113
Subsystem of Path2Models BMID000000141042, a genome-scale metabolic model of Pseudomonas fluorescens F113. It holds 30 reactions and 51 genes.
The model assigns no subsystems; reactions are grouped by the KEGG pathway of their KEGG reaction, so a group may be only a fragment of its pathway. Arrows are two-way because the pipeline did not curate directions.

reaction | equation | compartment | EC | gene rule | PMID
Succinate-semialdehyde:NADP+ oxidoreductase | 2 H(+) + succinate(2-) + NADPH <=> 4-oxobutanoate + H2O + NADP(+) | intracellular | 1.2.1.16, 1.2.1.79 | PSF113_2246 or MetaCyc_GJXA_2265_MONOMER or MetaCyc_GJXA_4844_MONOMER or MetaCyc_GJXA_180_MONOMER | -
5-carboxymethyl-2-hydroxymuconic-semialdehyde:NADP+ oxidoreductase | H(+) + H(+) + (3E)-5-oxopent-3-ene-1,2,5-tricarboxylate + NADPH <=> 5-Carboxymethyl-2-hydroxymuconic semialdehyde + H2O + NADP(+) | intracellular | 1.1.1.312, 1.2.1.45 | PSF113_2549 | -
3,4-Dihydroxyphenylacetate:oxygen 2,3-oxidoreductase (decyclizing) | H(+) + 5-Carboxymethyl-2-hydroxymuconic semialdehyde <=> dioxygen + (3,4-dihydroxyphenyl)acetate | intracellular | 1.13.11.15 | PSF113_2548 or MetaCyc_GJXA_2568_MONOMER | -
3,4-Dihydroxyphenylacetaldehyde:NAD+ oxidoreductase | 2 H(+) + NADH(2-) + (3,4-dihydroxyphenyl)acetate <=> 3,4-dihydroxyphenylacetaldehyde + H2O + NAD(+) | intracellular | 1.2.1.29, 1.2.1.3, 1.2.1.5 | MetaCyc_GJXA_1312_MONOMER or MetaCyc_GJXA_2250_MONOMER or MetaCyc_GJXA_4701_MONOMER or MetaCyc_GJXA_4953_MONOMER | -
4-(2-Aminoethyl)-1,2-benzenediol:oxygen oxidoreductase(deaminating)(flavin-containing) | H2O + dopamine + dioxygen <=> 3,4-dihydroxyphenylacetaldehyde + NH4(+) + hydrogen peroxide | intracellular | 1.4.3.21, 1.4.3.4, 1.4.3.6, 1.4.9.2 | PSF113_5508 or MetaCyc_GJXA_5545_MONOMER | -
L-Normetanephrine:oxygen oxidoreductase (deaminating) (copper-containing) | H2O + dioxygen + L-Normetanephrine <=> NH4(+) + 3-methoxy-4-hydroxyphenylglycolaldehyde + hydrogen peroxide | intracellular | 1.4.3.4 | PSF113_5508 or MetaCyc_GJXA_5545_MONOMER | -
L-Metanephrine:oxygen oxidoreductase (deaminating) (flavin-containing) | H(+) + H2O + dioxygen + Metanephrine <=> H(+) + 3-methoxy-4-hydroxyphenylglycolaldehyde + hydrogen peroxide + methylammonium | intracellular | 1.4.3.4 | PSF113_5508 or MetaCyc_GJXA_5545_MONOMER | -
3-Methoxy-4-hydroxyphenylglycolaldehyde:NAD+ oxidoreductase | 2 H(+) + NADH(2-) + vanillylmandelate <=> 3-methoxy-4-hydroxyphenylglycolaldehyde + H2O + NAD(+) | intracellular | 1.2.1.3, 1.2.1.5 | MetaCyc_GJXA_1312_MONOMER or MetaCyc_GJXA_2250_MONOMER or MetaCyc_GJXA_4701_MONOMER or MetaCyc_GJXA_4953_MONOMER | -
Succinate-semialdehyde:NAD+ oxidoreductase | 2 H(+) + NADH(2-) + succinate(2-) <=> 4-oxobutanoate + H2O + NAD(+) | intracellular | 1.2.1.16, 1.2.1.24 | PSF113_2246 or MetaCyc_GJXA_180_MONOMER | -
3,4-dihydroxyphenylethyleneglycol:NAD+ oxidoreductase | 3,4-dihydroxyphenylethyleneglycol + NAD(+) <=> H(+) + NADH(2-) + 3,4-dihydroxymandelaldehyde | intracellular | 1.1.1.1 | PSF113_1157 or PSF113_1372 or PSF113_2110 or PSF113_3106 or MetaCyc_GJXA_2083_MONOMER or MetaCyc_GJXA_3968_MONOMER or MetaCyc_GJXA_4146_MONOMER or MetaCyc_GJXA_5378_MONOMER | -
4-[(1R)-2-Amino-1-hydroxyethyl]-1,2-benzenediol:oxygen oxidoreductase(deaminating)(flavin-containing) | H(+) + H2O + dioxygen + noradrenaline <=> H(+) + NH4(+) + 3,4-dihydroxymandelaldehyde + hydrogen peroxide | intracellular | 1.4.3.4 | PSF113_5508 or MetaCyc_GJXA_5545_MONOMER | -
4-[(1R)-1-Hydroxy-2-(methylamino)ethyl]-1,2-benzenediol:oxygen oxidoreductase(deaminating)(flavin-containing) | H2O + R-adrenaline + dioxygen <=> 3,4-dihydroxymandelaldehyde + hydrogen peroxide + methylammonium | intracellular | 1.4.3.4 | PSF113_5508 or MetaCyc_GJXA_5545_MONOMER | -
3,4-Dihydroxymandelaldehyde:NAD+ oxidoreductase | H(+) + H(+) + NADH(2-) + 3,4-dihydroxymandelate <=> 3,4-dihydroxymandelaldehyde + H2O + NAD(+) | intracellular | 1.2.1.3, 1.2.1.5 | MetaCyc_GJXA_1312_MONOMER or MetaCyc_GJXA_2250_MONOMER or MetaCyc_GJXA_4701_MONOMER or MetaCyc_GJXA_4953_MONOMER | -
5-carboxymethyl-2-hydroxymuconic-semialdehyde:NAD+ oxidoreductase | 2 H(+) + NADH(2-) + (3E)-5-oxopent-3-ene-1,2,5-tricarboxylate <=> 5-Carboxymethyl-2-hydroxymuconic semialdehyde + H2O + NAD(+) | intracellular | 1.1.1.312, 1.2.1.45, 1.2.1.60 | PSF113_2549 or MetaCyc_GJXA_2569_MONOMER | -
4-Hydroxyphenylethanol:NAD+ oxidoreductase | H(+) + NADH(2-) + (4-hydroxyphenyl)acetaldehyde <=> 2-(4-hydroxyphenyl)ethanol + NAD(+) | intracellular | 1.1.1.1, 1.1.1.90 | MetaCyc_GJXA_2083_MONOMER or MetaCyc_GJXA_3968_MONOMER or MetaCyc_GJXA_4146_MONOMER or MetaCyc_GJXA_5378_MONOMER | -
3-Methoxytyramine:oxygen oxidoreductase (deaminating) (copper-containing) | H2O + 3-methoxytyramine + dioxygen <=> NH4(+) + hydrogen peroxide + (4-hydroxy-3-methoxyphenyl)acetaldehyde | intracellular | 1.4.3.4 | PSF113_5508 | -
Tyramine:oxygen oxidoreductase(deaminating)(flavin-containing) | H2O + dioxygen + tyramine <=> NH4(+) + hydrogen peroxide + (4-hydroxyphenyl)acetaldehyde | intracellular | 1.4.3.21, 1.4.3.22, 1.4.3.4, 1.4.3.6, 1.4.9.2 | PSF113_5508 | -
L-Tyrosine:oxygen oxidoreductase (deaminating) | H(+) + H2O + dioxygen + L-tyrosine zwitterion <=> H(+) + NH4(+) + 3-(4-hydroxyphenyl)pyruvate + hydrogen peroxide | intracellular | 1.4.3.2 | PSF113_0957 or PSF113_1527 or PSF113_1639 or PSF113_1890 | -
4-Hydroxyphenylpyruvate:oxygen oxidoreductase (hydroxylating,decarboxylating) | CO(2) + homogentisate <=> 3-(4-hydroxyphenyl)pyruvate + dioxygen | intracellular | 1.13.11.27 | PSF113_2322 or PSF113_5096 or MetaCyc_GJXA_2343_MONOMER or MetaCyc_GJXA_5129_MONOMER | -
L-tyrosine:2-oxoglutarate aminotransferase | 2-oxoglutarate + L-tyrosine zwitterion <=> 3-(4-hydroxyphenyl)pyruvate + L-glutamate | intracellular | 2.6.1.1, 2.6.1.5, 2.6.1.57, 2.6.1.9 | PSF113_0957 or PSF113_1639 or PSF113_1527 or PSF113_1890 | -
L-tyrosine:pyruvate aminotransferase | pyruvate + L-tyrosine zwitterion <=> 3-(4-hydroxyphenyl)pyruvate + L-alanine zwitterion | intracellular | 2.6.1.58 | PSF113_0957 or PSF113_1527 or PSF113_1639 or PSF113_1890 | -
Homogentisate:oxygen 1,2-oxidoreductase (decyclizing) | H(+) + 4-maleylacetoacetate <=> homogentisate + dioxygen | intracellular | 1.13.11.5 | PSF113_4862 or MetaCyc_GJXA_4893_MONOMER | -
4-hydroxy-2-oxo-heptandioate succinate semialdehyde-lyase (pyruvate-forming) | 4-oxobutanoate + pyruvate <=> 4-hydroxy-2-ketopimelate | intracellular | 4.1.2.-, 4.1.2.n4 | PSF113_2544 or PSF113_2813 or MetaCyc_GJXA_2564_MONOMER or MetaCyc_GJXA_2834_MONOMER | -
R04895 | 2-oxohept-3-enedioate + H2O <=> 4-hydroxy-2-ketopimelate | intracellular | 4.2.1.- | PSF113_2545 or MetaCyc_GJXA_2565_MONOMER | -
R04131 | H2O + 2-Oxohept-3-enedioate <=> 4-hydroxy-2-ketopimelate | intracellular | 4.2.1.- | PSF113_2545 | -
4-Maleylacetoacetate cis-trans-isomerase | 4-maleylacetoacetate <=> 4-fumarylacetoacetate(2-) | intracellular | 5.2.1.2 | PSF113_4860 or MetaCyc_GJXA_4891_MONOMER | -
4-fumarylacetoacetate fumarylhydrolase | H2O + 4-fumarylacetoacetate(2-) <=> H(+) + acetoacetate + fumarate(2-) | intracellular | 3.7.1.2 | PSF113_0828 or PSF113_4861 or MetaCyc_GJXA_259_MONOMER or MetaCyc_GJXA_842_MONOMER or MetaCyc_GJXA_2477_MONOMER or MetaCyc_GJXA_2492_MONOMER or MetaCyc_GJXA_4892_MONOMER | -
5-Carboxymethyl-2-hydroxymuconate delta2,delta4-2-oxo,delta3-isomerase | (3E)-5-oxopent-3-ene-1,2,5-tricarboxylate <=> 5-Carboxy-2-oxohept-3-enedioate | intracellular | 5.3.3.10 | PSF113_1440 or PSF113_2547 | -
5-oxopent-3-ene-1,2,5-tricarboxylate carboxy-lyase | H(+) + 5-Carboxy-2-oxohept-3-enedioate <=> CO(2) + 2-oxohept-3-enedioate | intracellular | 4.1.1.68 | PSF113_2550 or PSF113_2551 | -
R04134 | 2-oxohept-3-enedioate <=> 2-Oxohept-3-enedioate | intracellular | 5.3.3.- | PSF113_2550 or PSF113_2551 | -

Genes: PSF113_2322, PSF113_5096, MetaCyc_GJXA_2343_MONOMER, MetaCyc_GJXA_5129_MONOMER, PSF113_2246, MetaCyc_GJXA_180_MONOMER, MetaCyc_GJXA_2265_MONOMER, MetaCyc_GJXA_4844_MONOMER, PSF113_5508, MetaCyc_GJXA_5545_MONOMER, PSF113_1157, PSF113_1372, PSF113_2110, PSF113_3106, MetaCyc_GJXA_2083_MONOMER, MetaCyc_GJXA_3968_MONOMER, MetaCyc_GJXA_4146_MONOMER, MetaCyc_GJXA_5378_MONOMER, PSF113_4860, MetaCyc_GJXA_4891_MONOMER, PSF113_4862, MetaCyc_GJXA_4893_MONOMER, PSF113_2548, MetaCyc_GJXA_2568_MONOMER, PSF113_1440, PSF113_2547, PSF113_2550, PSF113_2551, PSF113_2545, MetaCyc_GJXA_2565_MONOMER, PSF113_2544, PSF113_2813, MetaCyc_GJXA_2564_MONOMER, MetaCyc_GJXA_2834_MONOMER, PSF113_2549, MetaCyc_GJXA_2569_MONOMER, PSF113_0957, PSF113_1639, PSF113_1527, PSF113_1890, PSF113_0828, PSF113_4861, MetaCyc_GJXA_259_MONOMER, MetaCyc_GJXA_842_MONOMER, MetaCyc_GJXA_2477_MONOMER, MetaCyc_GJXA_2492_MONOMER, MetaCyc_GJXA_4892_MONOMER, MetaCyc_GJXA_1312_MONOMER, MetaCyc_GJXA_2250_MONOMER, MetaCyc_GJXA_4701_MONOMER, MetaCyc_GJXA_4953_MONOMER